KBase model GCF_000225345.1: Folate biosynthesis
Organism: Roseburia hominis A2-183
7 reactions and 2 genes.
The model file names no subsystems; reactions are grouped by the subsystem or pathway that their identifiers have in BiGG, VMH, KEGG or MetaCyc, so a group may be only a fragment of its pathway.

- L-Glutamine + Chorismate ⇌ L-Glutamate + ADC in the cytosol. chorismate:L-glutamine aminotransferase (EC 2.6.1.85), encoded by RHOM_RS06400.
- ATP + L-Glutamate + Dihydropteroate → ADP + Phosphate + H+ + Dihydrofolate in the cytosol. 7,8-dihydropteroate:L-glutamate ligase (ADP-forming) (EC 6.3.2.12, 6.3.2.17), encoded by RHOM_RS11065.
- ATP + L-Glutamate + Tetrahydrofolate → ADP + Phosphate + H+ + THF-L-glutamate in the cytosol. Tetrahydrofolate:L-glutamate gamma-ligase (ADP-forming) (EC 6.3.2.17), encoded by RHOM_RS11065.
- ADC → Pyruvate + H+ + ABEE in the cytosol. 4-amino-4-deoxychorismate pyruvate-lyase (EC 4.1.3.38), no gene assigned.
- ABEE + 6-hydroxymethyl dihydropterin → H2O + Dihydropteroate in the cytosol. 2-amino-4-hydroxy-6-hydroxymethyl-7,8-dihydropteridine:4-aminobenzoate 2-amino-4-hydroxydihydropteridine-6-methenyltransferase (EC 2.5.1.15), no gene assigned.
- 3 H2O + 7,8-Dihydroneopterin 3'-triphosphate → 3 Phosphate + 3 H+ + Dihydroneopterin in the cytosol. 2-Amino-4-hydroxy-6-(erythro-1,2,3-trihydroxypropyl) dihydropteridine triphosphate phosphohydrolase (alkaline optimum) (EC 3.1.3.1), no gene assigned.
- Dihydroneopterin → Glycolaldehyde + 6-hydroxymethyl dihydropterin in the cytosol. 2-amino-4-hydroxy-6-(D-erythro-1,2,3-trihydroxypropyl)-7,8-dihydropteridine glycolaldehyde-lyase (EC 4.1.2.25), no gene assigned.

Genes: RHOM_RS06400, RHOM_RS11065